Cardiolipin Biosynthesis CL(i-12:0/13:0/i-16:0/21:0) (SMP0228217)

Organism: Homo sapiens
Category: Metabolite Pathway / Metabolic

Summary
Cardiolipin (CL) is an important component of the inner mitochondrial membrane where it constitutes about 20% of the total lipid composition. It is essential for the optimal function of numerous enzymes that are involved in mitochondrial energy metabolism (Wikipedia). Cardiolipin biosynthesis occurs mainly in the mitochondria, but there also exists an alternative synthesis route for CDP-diacylglycerol that takes place in the endoplasmic reticulum. This second route may supplement this pathway. All membrane-localized enzymes are coloured dark green in the image. First, dihydroxyacetone phosphate (or glycerone phosphate) from glycolysis is used by the cytosolic enzyme glycerol-3-phosphate dehydrogenase [NAD(+)] to synthesize sn-glycerol 3-phosphate. Second, the mitochondrial outer membrane enzyme glycerol-3-phosphate acyltransferase esterifies an acyl-group to the sn-1 position of sn-glycerol 3-phosphate to form 1-acyl-sn-glycerol 3-phosphate (lysophosphatidic acid or LPA). Third, the enzyme 1-acyl-sn-glycerol-3-phosphate acyltransferase converts LPA into phosphatidic acid (PA or 1,2-diacyl-sn-glycerol 3-phosphate) by esterifying an acyl-group to the sn-2 position of the glycerol backbone. PA is then transferred to the inner mitochondrial membrane to continue cardiolipin synthesis. Fourth, magnesium-dependent phosphatidate cytidylyltransferase catalyzes the conversion of PA into CDP-diacylglycerol. Fifth, CDP-diacylglycerol--glycerol-3-phosphate 3-phosphatidyltransferase synthesizes phosphatidylglycerophosphate (PGP). Sixth, phosphatidylglycerophosphatase and protein-tyrosine phosphatase dephosphorylates PGP to form phosphatidylglycerol (PG). Last, cardiolipin synthase catalyzes the synthesis of cardiolipin by transferring a phosphatidyl group from a second CDP-diacylglycerol to PG. It requires a divalent metal cation cofactor.

Reactions among these elements
1. Dihydroxyacetone phosphate + NADH => Glycerol 3-phosphate + NAD; catalyst: Glycerol-3-phosphate dehydrogenase [NAD(+)], cytoplasmic (GPD1)
2. Isododecanoyl-CoA + Glycerol 3-phosphate => Coenzyme A + LysoPA(i-12:0/0:0); catalyst: Glycerol-3-phosphate acyltransferase (GPAM)

Proteins
Glycerol-3-phosphate dehydrogenase [NAD(+)], cytoplasmic (GPD1, P21695); 1-Acyl-sn-glycerol-3-phosphate acyltransferase epsilon (AGPAT5, Q9NUQ2); Phosphatidate cytidylyltransferase 2 (CDS2, O95674); CDP-diacylglycerol--glycerol-3-phosphate 3-phosphatidyltransferase, mitochondrial (PGS1, Q32NB8); Phosphatidylglycerophosphatase and protein-tyrosine phosphatase 1 (PTPMT1, Q8WUK0); Cardiolipin synthase (CRLS1, Q9UJA2); Glycerol-3-phosphate acyltransferase

Genes in the diagram
GPAM

Metabolites
Coenzyme A; Cytidine monophosphate; Cytidine triphosphate; Dihydroxyacetone phosphate; Glycerol 3-phosphate; Hydrogen Ion; Isododecanoyl-CoA; LysoPA(i-12:0/0:0); NAD; NADH; PG(16:0/16:0); Phosphate; Pyrophosphate; Tridecanoyl-CoA; Water

References
PMID 16678169, PMID 21173190, PMID 22409430, PMID 16460752, PMID 24549054, PMID 7772607, PMID 14702039, PMID 17974005